One subsystem of AGORA2 Yersinia enterocolitica IP 10393, a genome-scale metabolic model of Yersinia enterocolitica IP 10393, version 2.01: 46 reactions and 76 genes.

- 1-Pyrroline-4-hydroxy-2-carboxylate + H2O + H+ <-> 2,5-Dioxopentanoate + Ammonium in the cytosol. 1-Pyrroline-4-hydroxy-2-carboxylate aminohydrolase (decyclizing) (EC 3.5.4.22), encoded by D322_RS06245.
- 5-Deoxyadenosine + H2O -> 5-deoxyribose + Adenine in the cytosol. 5-deoxyadenosine nuclosidase, no gene assigned.
- N(2)-acetyl-L-ornithine + Carbamoyl phosphate -> N-Acetyl-L-citrulline + phosphate in the cytosol. N-acetylornithine carbamoyltransferase (EC 2.1.3.9), encoded by D322_RS03875 or WP_005157073.1.
- trans-Aconitate + S-Adenosyl-L-methionine -> E-3-carboxy-2-pentenedioate 6-methyl ester + S-Adenosyl-L-homocysteine in the cytosol. Trans-aconitate methyltransferase (EC 2.1.1.144), encoded by WP_005179627.1 or D322_RS07700.
- S-Adenosyl-L-methionine + [Myeline basic protein] L-arginine <-> S-Adenosyl-L-homocysteine + H+ + [Myeline basic protein] N(omega)-methyl-L-arginine in the cytosol. S-Adenosyl-L-methionine:[myelin-basic-protein]-arginine N-omega methyltransferase, encoded by WP_005165459.1.
- N(2)-acetyl-L-ornithine + 2-Oxoglutarate <-> 2-acetamido-5-oxopentanoate + L-glutamate in the cytosol. acetylornithine transaminase (EC 2.6.1.11), encoded by 1243181.3.3983_7.peg.
- ATP + L-glutamate -> ADP + L-Glutamate 5-phosphate in the cytosol. glutamate 5-kinase (EC 2.7.2.11), encoded by 1243181.3.2891.peg.
- L-Glutamate 5-phosphate + H+ + NADPH <-> L-Glutamate 5-semialdehyde + NADP+ + phosphate in the cytosol. Glutamate-5-semialdehyde dehydrogenase, reversible (EC 1.2.1.41), encoded by 1243181.3.2890.peg.
- N(2)-acetyl-L-ornithine + L-glutamate <-> N-acetyl-L-glutamate(2-) + Ornithine in the cytosol. ornithine transacetylase (EC 2.3.1.35), encoded by 1243181.3.3982_17.peg.
- N-acetyl-L-glutamate(2-) + ATP -> N-acetyl-L-gamma-glutamyl phosphate(3-) + ADP in the cytosol. acetylglutamate kinase (EC 2.7.2.8), encoded by (WP_032899950.1 or D322_RS01340) or (WP_032899950.1 or D322_RS01340).
- 4-Aminobutanoate + L-arginine <-> 4-Guanidinobutanoate + Ornithine in the cytosol. L-Arginine:glycine amidinotransferase, encoded by D322_RS02830 or WP_005157047.1 or D322_RS19290.
- 4-Guanidinobutanoate + H2O <-> 4-Aminobutanoate + Urea in the cytosol. 4-Guanidinobutanoate amidinohydrolase, encoded by WP_005159728.1 or D322_RS12730.
- H2O + 2 H+ + Urea -> CO2 + 2 Ammonium in the cytosol. urease (EC 3.5.1.5), encoded by (D322_RS18225 and D322_RS18220 and D322_RS18215) or ((D322_RS18205 or WP_005164256.1) and (WP_005164252.1 or D322_RS18195) and (D322_RS18200 or WP_004390399.1) and (D322_RS18210 or WP_005164257.1)) or (WP_005157118.1 or D322_RS03945).
- Ornithine -> Ammonium + L-proline in the cytosol. ornithine cyclodeaminase (EC 4.3.1.12), encoded by 1243181.3.1112.peg.
- NADP+ + L-proline <-> 1-Pyrroline-5-carboxylate + 2 H+ + NADPH in the cytosol. L-ProlineNADP+ 5-oxidoreductase (EC 1.5.1.2), encoded by D322_RS03965 or WP_005157129.1.
- NAD+ + L-proline -> 1-Pyrroline-5-carboxylate + 2 H+ + NADH in the cytosol. L-ProlineNAD+ 5-Oxidoreductase (EC 1.5.1.2, 1.5.99.8), encoded by WP_005157129.1 or D322_RS03965.
- FAD + L-proline -> 1-Pyrroline-5-carboxylate + FADH2 + H+ in the cytosol. Proline Dehydrogenase (EC 1.5.-.-, 1.5.99.8), encoded by D322_RS14960.
- S-Adenosyl-L-methionine + H+ -> S-Adenosylmethioninamine + CO2 in the cytosol. Adenosylmethionine Decarboxylase (EC 4.1.1.50), encoded by D322_RS02360.
- Allophanate + H2O + 3 H+ -> 2 CO2 + 2 Ammonium in the cytosol. allophanate hydrolase (EC 3.5.1.54), encoded by D322_RS07150 and unknown gene.
- 4-Guanidinobutanamide + H2O -> 4-Guanidinobutanoate + Ammonium in the cytosol. amidase (EC 3.5.1.4), encoded by D322_RS03525 or D322_RS05895.
- H2O + 2-Phenylacetamide -> Ammonium + phenylacetate in the cytosol. amidase (EC 3.5.1.4), encoded by D322_RS05895 or D322_RS03525.
- Acetamide + H2O -> Acetate + Ammonium in the cytosol. amidase (EC 3.5.1.4), encoded by D322_RS03525 or D322_RS05895.
- Acrylamide + H2O -> acrylate + Ammonium in the cytosol. amidase (EC 3.5.1.4), encoded by D322_RS05895 or D322_RS03525.
- L-arginine + H2O -> L-citrulline + Ammonium in the cytosol. Arginine deiminase (EC 3.5.3.6), encoded by (D322_RS03145 or WP_005159142.1) or (WP_005159142.1 or D322_RS03145).
- L-arginine + H+ -> agmatinium(2+) + CO2 in the cytosol. arginine decarboxylase (EC 4.1.1.19), encoded by D322_RS03890 or WP_005157082.1.
- agmatinium(2+) + H2O -> N-Carbamoylputrescine + Ammonium in the cytosol. Agmantine deiminase (EC 3.5.3.12), encoded by WP_005157121.1 or D322_RS03950.
- L-arginine <-> D-arginine in the cytosol. Arginine racemase, encoded by D322_RS15795 or D322_RS14380.
- L-arginine + Succinyl-CoA -> CoA + H+ + N2-Succinyl-L-arginine in the cytosol. Arginine succinyltransferase (EC 2.3.1.109), encoded by WP_005161241.1 or D322_RS11855.
- 2 H2O + 2 H+ + N2-Succinyl-L-arginine -> CO2 + 2 Ammonium + N2-Succinyl-L-ornithine in the cytosol. Succinylarginine dihydrolase (EC 2.6.1.69), encoded by (WP_005161237.1 or D322_RS11845) or (D322_RS03145 or WP_005159142.1).
- 2-Oxoglutarate + N2-Succinyl-L-ornithine -> L-glutamate + N2-Succinyl-L-glutamate 5-semialdehyde in the cytosol. Succinylornithine transaminase (EC 2.6.1.81), encoded by D322_RS11860.
- H2O + NAD+ + N2-Succinyl-L-glutamate 5-semialdehyde -> 2 H+ + NADH + N2-Succinyl-L-glutamate in the cytosol. Succinylglutamic semialdehyde dehydrogenase (EC 1.2.1.71), encoded by D322_RS11850.
- H2O + N2-Succinyl-L-glutamate -> L-glutamate + Succinate in the cytosol. Succinylglutamate desuccinylase (EC 3.5.1.96), encoded by (WP_005161236.1 or D322_RS11840) or (WP_005161236.1 or D322_RS11840).
- creatinine + H2O + H+ <-> N-Methylhydantoin + Ammonium in the cytosol. Creatinine iminohydrolase, encoded by WP_005162354.1 or (WP_005165846.1 or D322_RS11150).
- 2-Oxoglutarate + erythro-4-hydroxy-L-glutamate(1-) -> 4-hydroxy-2-oxoglutarate(2-) + L-glutamate in the cytosol. L-Erythro-4-Hydroxyglutamate:2-Oxoglutarate Aminotransferase (EC 2.6.1.1), encoded by D322_RS15925 or D322_RS17085 or D322_RS04155 or D322_RS18310.
- 4-hydroxy-2-oxoglutarate(2-) <-> glyoxylate + Pyruvate in the cytosol. 2-dehydro-3-deoxy-phosphogluconate aldolase (EC 4.1.2.14), encoded by (D322_RS11625 and D322_RS11625) or D322_RS11625.
- gamma-glutamyl-gamma-butyraldehyde + H2O + NADP+ <-> gamma-glutamyl-gamma aminobutyric acid + 2 H+ + NADPH in the cytosol. gamma-glutamyl-gamma aminobutyric acid dehydrogenase (EC 1.2.1.-), encoded by D322_RS13020 or WP_005158505.1 or WP_005178403.1.
- gamma-glutamyl-gamma-butyraldehyde + H2O + NAD+ <-> gamma-glutamyl-gamma aminobutyric acid + 2 H+ + NADH in the cytosol. Gamma-glutamyl-gamma aminobutyric acid dehydrogenase, NAD (EC 1.2.1.-), encoded by D322_RS13020 or WP_005178403.1 or WP_005158505.1.
- 5-Methylthioadenosine + H2O -> 5-Methylthio-D-ribose + Adenine in the cytosol. methylthioadenosine nucleosidase (EC 3.2.2.16), encoded by D322_RS02215 and D322_RS02215.
- 5-Methylthio-D-ribose + ATP -> 5-Methylthio-5-deoxy-D-ribose 1-phosphate + ADP + H+ in the cytosol. 5-methylthioribose kinase (EC 2.7.1.100), encoded by D322_RS05925 or WP_005164969.1.
- 5-Methylthio-5-deoxy-D-ribose 1-phosphate <-> 5-Methylthio-5-deoxy-D-ribulose 1-phosphate in the cytosol. 5-Methylthioribose-1-Phosphate Isomerase (EC 5.3.1.23), encoded by D322_RS05920.
- 5-Methylthio-5-deoxy-D-ribulose 1-phosphate -> 2,3-diketo-5-methylthio-1-phosphopentane + H2O in the cytosol. 5-Methylthio-5-Deoxy-D-Ribulose 1-Phosphate Dehydratase (EC 4.2.1.109), encoded by WP_005164977.1 or D322_RS05905.
- trans-4-hydroxy-L-proline + FAD <-> L-1-Pyrroline-3-hydroxy-5-carboxylate + FADH2 + H+ in the cytosol. Proline dehydrogenase (trans-4-Hydroxy-L-proline) (EC 1.5.99.8), encoded by D322_RS14960.
- Putrescine + Spermidine <-> trimethylenediaminium + Homospermidine in the cytosol. Spermidine:putrescine 4-aminobutyltransferase, encoded by (WP_005181034.1 or D322_RS01370) or WP_005158093.1.
- 2 Putrescine <-> Homospermidine + Ammonium in the cytosol. Putrescine:putrescine 4-aminobutyltransferase (ammonia-forming), encoded by D322_RS01370 or WP_005181034.1.
- Acetyl-CoA + Spermidine -> N(1)-acetylspermidinium(2+) + CoA + H+ in the cytosol. Spermidine acetyltransferase (EC 2.3.1.57), encoded by WP_005162143.1 or D322_RS17525.
- Acetyl-CoA + Spermidine -> CoA + H+ + N(8)-acetylspermidinium(2+) in the cytosol. Spermidine acetyltransferase (N8) (EC 2.3.1.57, 2.6.1.29), encoded by D322_RS17525 or WP_005162143.1.

Subsystem: Arginine and proline metabolism